Transport, extracellular in an organism or community that the file does not name
Subsystem of SRR9220554.asm1 (Gibbons-Lab/2021_microbiome_course_data), a genome-scale metabolic model of an organism or community that the file does not name. It holds 47 reactions and 27 genes.
The model file names no subsystems; reactions are grouped by the subsystem or pathway that their identifiers have in BiGG, VMH, KEGG or MetaCyc, so a group may be only a fragment of its pathway.

- (R)-Propane-1,2-diol [cytosol] <=> (R)-Propane-1,2-diol [extracellular space]. Assumed Passive Diffusion into Extracellular Space, no gene assigned.
- L Arabinitol [extracellular space] <=> L Arabinitol [cytosol]. L arabinitol transport via passive diffusion, no gene assigned.
- 4-Aminobutanoate [extracellular space] + H+ [extracellular space] => 4-Aminobutanoate [cytosol] + H+ [cytosol]. 4 aminobutyrate reversible transport in via proton symport, encoded by k141_11_104.
- Acetaldehyde [extracellular space] <=> Acetaldehyde [cytosol]. Acetaldehyde reversible transport, spontaneous (no gene).
- N-Acetyl-D-mannosamine [extracellular space] + Phosphoenolpyruvate [cytosol] => N-Acetyl-D-mannosamine 6-phosphate [cytosol] + Pyruvate [cytosol]. N-acetyl-D-mannosamine transport via PTS, encoded by k141_23_489.
- N-Acetylneuraminate [extracellular space] + H+ [extracellular space] => N-Acetylneuraminate [cytosol] + H+ [cytosol]. N-acetylneuraminate proton symport, encoded by k141_11_37.
- 2-Oxoglutarate [extracellular space] + H+ [extracellular space] => 2-Oxoglutarate [cytosol] + H+ [cytosol]. 2 oxoglutarate reversible transport via symport, encoded by k141_23_341 or k141_23_58.
- L-Alanine [extracellular space] + H+ [extracellular space] => L-Alanine [cytosol] + H+ [cytosol]. L alanine reversible transport via proton symport, encoded by k141_20_69.
- L-Alanine [extracellular space] + Sodium [extracellular space] => L-Alanine [cytosol] + Sodium [cytosol]. Alanine-Sodium symporter, encoded by k141_20_69 or k141_23_153.
- L-Arginine [extracellular space] + H+ [extracellular space] => L-Arginine [cytosol] + H+ [cytosol]. L arganine reversible transport via proton symport, encoded by k141_11_104 or k141_23_153.
- L-Arginine [extracellular space] <=> L-Arginine [cytosol]. ARGtiDF, encoded by k141_23_153 or k141_23_366.
- Benzoate [extracellular space] <=> Benzoate [cytosol]. Benzoate transport (diffusion), spontaneous (no gene).
- CO2 [extracellular space] <=> CO2 [cytosol]. CO2 transporter via diffusion, spontaneous (no gene).
- ATP [cytosol] + Deoxyribose [extracellular space] + H2O [cytosol] => ADP [cytosol] + Deoxyribose [cytosol] + H+ [cytosol] + Phosphate [cytosol]. Deoxyribose transport via ABC system, encoded by k141_23_38 and k141_23_40 and k141_23_41.
- Ethanolamine [extracellular space] <=> Ethanolamine [cytosol]. Ethanolamine transport via diffusion  extracellular, no gene assigned.
- Fe2+ [extracellular space] => Fe2+ [cytosol]. Iron  II  transport, encoded by k141_22_38.
- Glycolaldehyde [extracellular space] <=> Glycolaldehyde [cytosol]. Glycoaldehydye reversible transport, no gene assigned.
- D-Glyceraldehyde [extracellular space] <=> D-Glyceraldehyde [cytosol]. Glyceraldehyde facilitated diffusion, encoded by k141_11_155.
- Glycolate [extracellular space] <=> Glycolate [cytosol]. Glycolate transport via diffusion, no gene assigned.
- Glycerol [cytosol] <=> Glycerol [extracellular space]. Glycerol transport via channel, encoded by k141_11_155.
- Glycine [extracellular space] + H+ [extracellular space] => Glycine [cytosol] + H+ [cytosol]. Glycine reversible transport via proton symport, encoded by k141_20_69 or k141_20_93 or k141_23_590.
- Guanine [extracellular space] + H+ [extracellular space] => Guanine [cytosol] + H+ [cytosol]. Guanine reversible transport via proton symport, encoded by k141_23_380.
- H2O [extracellular space] <=> H2O [cytosol]. H2O transport via diffusion, encoded by k141_11_155 (can also be spontaneous).
- H+ [extracellular space] + Hypoxanthine [extracellular space] => H+ [cytosol] + Hypoxanthine [cytosol]. Hypoxanthine reversible transport via proton symport, encoded by k141_23_380.
- H+ [extracellular space] + Potassium [extracellular space] => H+ [cytosol] + Potassium [cytosol]. Potassium reversible transport  via proton symport, encoded by k141_22_170 or k141_22_171.
- H+ [extracellular space] + L-Lysine [extracellular space] => H+ [cytosol] + L-Lysine [cytosol]. L lysine reversible transport via proton symport, encoded by k141_11_104.
- L-Lysine [extracellular space] <=> L-Lysine [cytosol]. LYStiDF, encoded by k141_11_104 or k141_23_153 or k141_23_366.
- ATP [cytosol] + H2O [cytosol] + Maltotetraose [extracellular space] => ADP [cytosol] + H+ [cytosol] + Maltotetraose [cytosol] + Phosphate [cytosol]. Maltotetraose transport via ABC system (EC 3.6.3), encoded by k141_3_31.
- H+ [extracellular space] + Maltose [extracellular space] => H+ [cytosol] + Maltose [cytosol]. Maltose transport in via proton symport, encoded by k141_11_37.
- H+ [extracellular space] + D-Mannose [extracellular space] => H+ [cytosol] + D-Mannose [cytosol]. D mannose transport in via proton symport, encoded by k141_11_37.
- Nicotinate [extracellular space] <=> Nicotinate [cytosol]. Nicotinic acid transport, no gene assigned.
- H+ [extracellular space] + Sodium [cytosol] => H+ [cytosol] + Sodium [extracellular space]. Sodium proton antiporter  HNA is 11, encoded by k141_16_21 or k141_20_95 or k141_23_32.
- Nicotinamide [extracellular space] <=> Nicotinamide [cytosol]. Nicotinamide acid uptake, no gene assigned.
- Ammonium [extracellular space] <=> Ammonium [cytosol]. Ammonia reversible transport, encoded by k141_23_561.
- Octadecenoate (n-C18:1) [extracellular space] <=> Octadecenoate (n-C18:1) [cytosol]. Octadecenoate  n C181  transport in via uniport, no gene assigned.
- Protoheme [extracellular space] <=> Protoheme [cytosol]. Heme transport, no gene assigned.
- H+ [extracellular space] + L-Proline [extracellular space] => H+ [cytosol] + L-Proline [cytosol]. L proline reversible transport via proton symport, encoded by k141_20_40 or k141_20_93 or k141_23_58.
- Sodium [extracellular space] + L-Proline [extracellular space] => Sodium [cytosol] + L-Proline [cytosol]. Na+/Proline-L symporter, encoded by k141_20_40.
- H+ [extracellular space] + Pyruvate [extracellular space] => H+ [cytosol] + Pyruvate [cytosol]. Pyruvate transport in via proton symport, encoded by k141_22_265.
- H+ [extracellular space] + Spermidine [cytosol] => H+ [cytosol] + Spermidine [extracellular space]. Spermidine transport in via proton antiport, no gene assigned.
- H+ [extracellular space] + Sucrose [extracellular space] => H+ [cytosol] + Sucrose [cytosol]. Sucrose transport in via proton symport, encoded by k141_11_37.
- Uracil [extracellular space] <=> Uracil [cytosol]. Uracil transport via facilated diffusion, encoded by k141_14_207.
- Urea [extracellular space] <=> Urea [cytosol]. Urea transport via facilitate diffusion, encoded by k141_11_155.
- L-Homoserine [extracellular space] <=> L-Homoserine [cytosol]. Major Facilitator(MFS) TCDB:2.A.1.44.1, no gene assigned.
- Ornithine [extracellular space] <=> Ornithine [cytosol]. Ornithine transport via diffusion, encoded by k141_23_153 or k141_23_366.
- Ornithine [cytosol] + Putrescine [extracellular space] <=> Ornithine [extracellular space] + Putrescine [cytosol]. Putrescine/ornithine antiporter, encoded by k141_23_283.
- H+ [extracellular space] + Ornithine [extracellular space] => H+ [cytosol] + Ornithine [cytosol]. Orntithine reversible transport in via proton symport, encoded by k141_11_104.

Genes: k141_11_104, k141_23_489, k141_11_37, k141_23_341, k141_23_58, k141_20_69, k141_23_153, k141_23_366, k141_23_38, k141_23_40, k141_23_41, k141_22_38, k141_11_155, k141_20_93, k141_23_590, k141_23_380, k141_22_170, k141_22_171, k141_3_31, k141_16_21, k141_20_95, k141_23_32, k141_23_561, k141_20_40, k141_23_283, k141_22_265, k141_14_207